AGORA2 Veillonella sp ACP1: Exchange/demand reaction
Organism: Veillonella sp ACP1
135 reactions and 101 genes.

- ATP + H2O → ADP + H+ + phosphate in the cytosol. Demand for ATP, Cytosolic, no gene assigned.
- → DNA replication in the cytosol. DNA replication, encoded by HMPREF1151_RS05575 and unknown gene and HMPREF1151_RS01405 and unknown gene and (HMPREF1151_RS04310 or HMPREF1151_RS01230) and unknown gene and HMPREF1151_RS05570 and HMPREF1151_RS04940 and HMPREF1151_RS07765 and HMPREF1151_RS00040 and HMPREF1151_RS04080 and HMPREF1151_RS04945 and HMPREF1151_RS04260 and HMPREF1151_RS00935 and HMPREF1151_RS05545 and HMPREF1151_RS05755 and HMPREF1151_RS04845 and unknown gene and HMPREF1151_RS02060 and unknown genes and HMPREF1151_RS04085 and unknown gene.
- → Protein biosynthesis in the cytosol. Protein biosynthesis, encoded by HMPREF1151_RS06595 and HMPREF1151_RS09470 and HMPREF1151_RS03730 and unknown gene and HMPREF1151_RS04280 and HMPREF1151_RS09140 and HMPREF1151_RS09445 and HMPREF1151_RS06605 and HMPREF1151_RS06600 and HMPREF1151_RS09465 and HMPREF1151_RS02615 and HMPREF1151_RS07770 and HMPREF1151_RS09500 and HMPREF1151_RS05580 and HMPREF1151_RS09475 and HMPREF1151_RS01350 and HMPREF1151_RS04835 and HMPREF1151_RS07525 and HMPREF1151_RS00655 and HMPREF1151_RS09480 and HMPREF1151_RS09515 and HMPREF1151_RS09420 and HMPREF1151_RS06575 and HMPREF1151_RS03995 and unknown gene and HMPREF1151_RS02495 and HMPREF1151_RS01345 and HMPREF1151_RS09425 and HMPREF1151_RS09490 and HMPREF1151_RS09460 and HMPREF1151_RS09430 and HMPREF1151_RS01530 and HMPREF1151_RS06320 and HMPREF1151_RS08265 and HMPREF1151_RS09450 and HMPREF1151_RS07340 and HMPREF1151_RS03560 and HMPREF1151_RS09505 and HMPREF1151_RS06640 and HMPREF1151_RS06340 and HMPREF1151_RS07760 and HMPREF1151_RS02120 and HMPREF1151_RS09485 and HMPREF1151_RS04220 and HMPREF1151_RS09495 and HMPREF1151_RS04105 and HMPREF1151_RS04795 and HMPREF1151_RS09390 and HMPREF1151_RS09440 and HMPREF1151_RS04230 and HMPREF1151_RS02650 and HMPREF1151_RS04640 and HMPREF1151_RS04215 and HMPREF1151_RS09375 and HMPREF1151_RS06010 and HMPREF1151_RS09385 and HMPREF1151_RS07515 and HMPREF1151_RS09520 and HMPREF1151_RS09395 and HMPREF1151_RS01485 and HMPREF1151_RS03755 and HMPREF1151_RS04100 and HMPREF1151_RS04005 and HMPREF1151_RS01550 and HMPREF1151_RS01795 and HMPREF1151_RS09435 and HMPREF1151_RS05210 and HMPREF1151_RS02655 and HMPREF1151_RS04110 and HMPREF1151_RS06380 and HMPREF1151_RS09455 and HMPREF1151_RS09510 and HMPREF1151_RS03735 and HMPREF1151_RS03790 and HMPREF1151_RS01555 and HMPREF1151_RS06635 and HMPREF1151_RS06775.
- → RNA transcription in the cytosol. RNA transcription, encoded by HMPREF1151_RS06620 and HMPREF1151_RS06625 and HMPREF1151_RS05180 and HMPREF1151_RS09380 and unknown gene and HMPREF1151_RS01705 and unknown gene and HMPREF1151_RS02070 and HMPREF1151_RS05990 and unknown gene and HMPREF1151_RS01410 and HMPREF1151_RS05585 and unknown gene.
Boundary reactions, cytosol, leaves the system: 5-deoxyribose; Biotin.
Boundary reactions, cytosol, both ways: 4,5-dihydroxy-2,3-pentanedione; Produced biomass.
Boundary reactions, extracellular space, both ways: meso-2,6-Diaminoheptanedioate; 7-Aminoclonazepam; L-cysteate(1-); Acetate; N-acetyl-D-glucosamine; Adenosylcobalamin; 2-Oxoglutarate; D-alanine; L-alanine; L-alanyl-L-aspartate; L-alanyl-L-glutamine; L-alanyl-L-glutamate; L-alanylglycine; L-alanyl-L-histidine; L-alanyl-L-leucine; L-alanyl-L-threonine; 7-Amino Nitrozepam; Arbutin; L-arginine; L-asparagine; L-aspartate; Biotin; butanesulfonate; benzoate; Benzamide; calcium(2+); Cob(I)alamin; Cob(II)alamin; Cadmium; L-cysteinylglycine; Chloramphenicol; Chloride; Carbon dioxide; Co2+; Cu2+; Clonazepam; Gemcitabine; 2,2-Difluorodeoxyuridine; 2-deoxy-D-ribose; ethanesulfonate; Fe2+; Fe3+; Folate; Formate; D-Fructose; Fumarate; galactitol; D-Glucosamine; D-glucose; L-glutamine; L-glutamate; Glycine; Glycyl-L-asparagine; Glycyl-L-aspartate; Gly-Cys; Glycyl-L-glutamine; Glycyl-L-glutamate; Glycylleucine; Glycyl-L-methionine; Glycylphenylalanine; Glycylproline; Glycyl-L-tyrosine; proton; Hydrogen; Water; Hydrogen sulfide; hexanesulfonate; Hg2+; Hypoxanthine; L-isoleucine; Isethionic acid; potassium; D-lactate; L-lactate; L-leucine; L-lysine; L-malate; Maltose; D-Mannose; D-Methionine; L-methionine; L-methionyl-L-alanine; L-methionine-R-sulfoxide; L-Methionine Sulfoxide; magnesium; Mn2+; D-Mannitol; 3-(n-Morpholino)Propanesulfonic Acid; methanesulfonate; Sodium; Nicotinate; Nitrosochloramphenicol; Ammonium; Nitrazepam, Benzalin, Neozepam; O2; Oxaloacetate; octadecanoate (n-C18:0); Ornithine; Lead; L-phenylalanine; Protoheme; hydrogenphosphate; (R)-Pantothenate; Propionate; Diphosphate; L-proline; Putrescine; Pyruvate; D-ribose; Salicin; D-glucitol; D-serine; L-serine; sulfate; Spermidine; Succinate; Sucrose; sulfoacetate; Taurine; Thiamin; Trehalose; tetradecanoate (n-C14:0); L-tyrosine; uracil; L-valine; Xanthine; Zinc.